L.1528 (cdanielmachado/yeast_36_strains): Nucleotides
Organism: Saccharomyces cerevisiae S288C
5 reactions and 6 genes.
The model file names no subsystems; reactions are grouped by the subsystem or pathway that their identifiers have in BiGG, VMH, KEGG or MetaCyc, so a group may be only a fragment of its pathway.

1. Adentylate kinase  GTP, EC 2.7.4.10, 2.7.4.4
   AMP + GTP → ADP + GDP  (mitochondria)
   Genes: ADK2 Closed in the default model.

2. Adenosine monophosphate deaminase, EC 3.5.4.17, 3.5.4.6
   AMP + H2O + H+ → IMP + Ammonium  (cytosol)
   Genes: AMD1

3. Sulfate adenylyltransferase, EC 2.7.7.4
   ATP + H+ + Sulfate → Adenosine 5'-phosphosulfate + Diphosphate  (cytosol)
   Genes: MET3

4. Thioredoxin reductase  NADPH, EC 1.6.4.5, 1.8.1.9
   H+ + NADPH + Oxidized thioredoxin → NADP+ + Reduced thioredoxin  (mitochondria)
   Genes: TRR2 and TRX3

5. UMP kinase  nuclear, EC 2.7.4.14, 2.7.4.22, 2.7.4.4
   ATP + UMP ⇌ ADP + UDP  (nucleus)
   Genes: URA6

Genes: ADK2, AMD1, MET3, TRR2, TRX3, URA6